Streptomycin biosynthesis in Bacillus licheniformis (strain DSM 13 / ATCC 14580)
Subsystem of Path2Models BMID000000140530, a genome-scale metabolic model of Bacillus licheniformis (strain DSM 13 / ATCC 14580). It holds 4 reactions and 4 genes.
The model assigns no subsystems; reactions are grouped by the KEGG pathway of their KEGG reaction, so a group may be only a fragment of its pathway. Arrows are two-way because the pipeline did not curate directions.

- H(+) + beta-D-glucose 6-phosphate(2-) + ADP ⇌ ATP + D-glucopyranose in the intracellular. ATP:D-glucose 6-phosphotransferase (EC 2.7.1.1, 2.7.1.2), encoded by BL01581. KEGG R00299.
- H2O + 1D-myo-inositol 3-phosphate(2-) ⇌ myo-inositol + phosphate in the intracellular. 1D-myo-Inositol 3-phosphate phosphohydrolase (EC 3.1.3.25), encoded by BL05151. KEGG R01187.
- H(+) + NADH(2-) + 2,4,6/3,5-pentahydroxycyclohexanone ⇌ myo-inositol + NAD(+) in the intracellular. myo-Inositol:NAD+ 2-oxidoreductase (EC 1.1.1.18), encoded by BL00240. KEGG R01183.
- beta-D-glucose 6-phosphate(2-) ⇌ alpha-D-glucose 1-phosphate(2-) in the intracellular. alpha-D-Glucose 1-phosphate 1,6-phosphomutase (EC 5.4.2.2, 5.4.2.5), encoded by BL02901. KEGG R08639.